One subsystem of AGORA2 Escherichia coli ATCC 700728, a genome-scale metabolic model of Escherichia coli ATCC 700728, version 2.01: 12 reactions and 24 genes.

reaction | equation | compartment | EC | gene rule | PMID
Alanyl Aminopeptidase (Cys-Gly) | L-cysteinylglycine + H2O → L-cysteine + Glycine | cytosol | 3.4.11.1, 3.4.11.2, 3.4.11.23, 3.4.13.-, 3.4.13.18 | (WP_001018194.1 or BC33_RS22075) or BC33_RS00710 or BC33_RS10055 or BC33_RS17480 or BC33_RS21605 or (BC33_RS26255 or BC33_RS26260) or (WP_000133587.1 or BC33_RS09430) or (BC33_RS00445 or BC33_RS26255 or BC33_RS26260) | -
Gamma-Glutamylcysteine Synthetase | ATP + L-cysteine + L-glutamate → ADP + gamma-L-Glutamyl-L-cysteine + H+ + phosphate | cytosol | 6.3.2.2 | BC33_RS08735 or WP_000611787.1 | -
Glutathione Synthetase | ATP + gamma-L-Glutamyl-L-cysteine + Glycine → ADP + Reduced glutathione + H+ + phosphate | cytosol | 6.3.2.3 | WP_000593272.1 or BC33_RS07420 | -
Glutathione: 15-HPETE oxidoreductase | 15(S)-HPETE(1-) + 2 Reduced glutathione ⇌ Oxidized glutathione + H2O + (15S)-15-Hydroxy-5,8,11-cis-13-trans-eicosatetraenoate | cytosol | - | BC33_RS13680 or WP_001154193.1 | -
glutathione disulfide reductase | 2 Reduced glutathione + NADP+ ⇌ Oxidized glutathione + H+ + NADPH | cytosol | 1.8.1.7 | BC33_RS04895 | -
Glutathione Peroxidase | 2 Reduced glutathione + Hydrogen peroxide → Oxidized glutathione + 2 H2O | cytosol | 1.11.1.9 | (BC33_RS13680 or WP_001154193.1) or (BC33_RS13680 or WP_001154193.1) | -
Glutathione:poly(4-glutamyl-cysteinyl)glycine 4-glutamylcysteinyltransferase | (gamma-Glutamylcysteine)n-glycine + Reduced glutathione ⇌ [Glu(-Cys)]n+1-Gly + Glycine | cytosol | - | WP_000595064.1 | -
5-Oxoproline Amidohydrolase (ATP-Hydrolysing) (Ir) | 5-oxoprolinate + ATP + 2 H2O → ADP + L-glutamate + H+ + phosphate | cytosol | 3.5.2.9 | WP_000105566.1 or BC33_RS07465 | -
(5-Glutamyl)-peptide:amino-acid 5-glutamyltransferase | L-3-Cyanoalanine + L-glutamate + H+ ⇌ gamma-Glutamyl-beta-cyanoalanine + H2O | cytosol | 2.3.2.2 | BC33_RS05285 | -
(5-Glutamyl)-peptide:amino-acid 5-glutamyltransferase | L-3-Cyanoalanine + L-glutamate + 2 H+ → gamma-Glutamyl-3-aminopropiononitrile + CO2 + H2O | cytosol | 2.3.2.2 | BC33_RS05285 | -
Gamma-glutamyltransferase | L-cysteinylglycine + L-glutamate → Reduced glutathione + H2O | cytosol | 2.3.2.2 | BC33_RS05285 | -
trypanothione:hydroperoxide oxidoreductase | N1,N8-Bis(glutathionyl)spermidine + Hydroperoxide ⇌ H2O + ROH + Trypanothione disulfide | cytosol | - | WP_000152320.1 or WP_001068682.1 | -

Genes: BC33_RS05285, WP_001018194.1, BC33_RS22075, BC33_RS00710, BC33_RS10055, BC33_RS17480, BC33_RS21605, BC33_RS26255, BC33_RS26260, WP_000133587.1, BC33_RS09430, BC33_RS00445, BC33_RS08735, WP_000611787.1, BC33_RS13680, WP_001154193.1, BC33_RS04895, WP_000593272.1, BC33_RS07420, WP_000105566.1, BC33_RS07465, WP_000595064.1, WP_000152320.1, WP_001068682.1

Subsystem: Glutathione metabolism